Iron uptake and metabolism in an organism or community that the file does not name
Subsystem of SRR9220164.asm1 (Gibbons-Lab/2021_microbiome_course_data), a genome-scale metabolic model of an organism or community that the file does not name. It holds 7 reactions and 9 genes.
The model file names no subsystems; reactions are grouped by the subsystem or pathway that their identifiers have in BiGG, VMH, KEGG or MetaCyc, so a group may be only a fragment of its pathway.

reaction | equation | compartment | EC | gene rule | PMID
FE3DCIT2abcpp: Iron transport from ferric dicitrate via ABC system  periplasm | ATP [cytosol] + Fe(III)dicitrate [periplasm] + H2O [cytosol] => ADP [cytosol] + Fe(III)dicitrate [cytosol] + H+ [cytosol] + Phosphate [cytosol] | several | - | k141_26_18 or (k141_18_33 and k141_18_34) | -
FE3DCITCH: Ferric dicitrate chelation | 2 Citrate + Iron (Fe3+) <=> Fe(III)dicitrate | cytosol | - | none (spontaneous) | -
FE3DCITR3: Ferric dicitrate reductase  fmn | 2 Fe(III)dicitrate + Reduced FMN => 4 Citrate + 2 Fe2+ + FMN C17H19N4O9P + 2 H+ | cytosol | - | k141_6_26 | -
FE3PYOVD2tonex: Ferrypioverdine  Pputida specific  Ton dependent transport | Ferrypyoverdine P putida KT2440 specific [extracellular space] + H+ [periplasm] => Ferrypyoverdine P putida KT2440 specific [periplasm] + H+ [cytosol] | several | - | k141_141_18 and k141_141_19 and k141_237_42 | -
FE3PYOVDDR2: Ferrypyoverdine  dissociation reduction  Pputida specific | 2 Ferrypyoverdine P putida KT2440 specific + Reduced pyrroloquinoline-quinone <=> 2 Fe2+ + 2 H+ + Pyrroloquinoline-quinone + 2 Pyoverdine P putida specific | periplasm | - | - | -
PYOVD2tex: Pyoverdine export system | ATP [cytosol] + H2O [cytosol] + Pyoverdine P putida specific [periplasm] => ADP [cytosol] + H+ [cytosol] + Phosphate [cytosol] + Pyoverdine P putida specific [extracellular space] | several | - | k141_286_37 and k141_290_15 | -
FE3PYOVDL2: Ferripyoverdine complex formation  P putida KT2440 specific | Iron (Fe3+) + Pyoverdine P putida specific <=> Ferrypyoverdine P putida KT2440 specific | extracellular space | - | none (spontaneous) | -

Genes: k141_26_18, k141_18_33, k141_18_34, k141_6_26, k141_141_18, k141_141_19, k141_237_42, k141_286_37, k141_290_15